One subsystem of SRR9220007.asm1 (Gibbons-Lab/2021_microbiome_course_data), a genome-scale metabolic model of an organism or community that the file does not name: 11 reactions and 8 genes.
The model file names no subsystems; reactions are grouped by the subsystem or pathway that their identifiers have in BiGG, VMH, KEGG or MetaCyc, so a group may be only a fragment of its pathway.

- DGDP + H+ + Phosphoenolpyruvate => DGTP + Pyruvate in the cytosol. DGTP:pyruvate 2-O-phosphotransferase, cytosol (EC 2.7.1.40), encoded by k141_5_231.
- ATP + Reduced FMN => DATP + FMN C17H19N4O9P + H2O in the cytosol. ANTDR, encoded by k141_13_15.
- ADP + ATP + 4 H+ => P1,P3-Bis(5-adenosyl) triphosphate + Diphosphate in the cytosol. AP3S, encoded by k141_22_445.
- H2O + P1,P3-Bis(5-adenosyl) triphosphate => ADP + AMP + 5 H+ in the cytosol. TPHAP, no gene assigned.
- ATP + Deoxyguanosine => ADP + DGMP + H+ in the cytosol. Deoxyguanosine kinase (EC 2.7.1.113, 2.7.1.145, 2.7.1.74), encoded by k141_5_81.
- ATP + GTP + 6 H+ => AMP + PppGpp in the cytosol. GDPDPKE, encoded by k141_26_145 or k141_26_176.
- H2O + PppGpp => 8 H+ + Phosphate + Guanosine 3',5'-bis(diphosphate) in the cytosol. GDTPR, encoded by k141_26_145 or k141_5_199.
- H2O + PppGpp => GTP + 7 H+ + Diphosphate in the cytosol. PPGPPDPE, encoded by k141_26_176.
- Guanosine + H2O => Guanine + D-Ribose in the cytosol. Ribosylpyrimidine nucleosidase (EC 3.2.2.1, 3.2.2.8), encoded by k141_5_59.
- Reduced FMN + GTP => DGTP + FMN C17H19N4O9P + H2O in the cytosol. RNTR2_2, encoded by k141_13_15.
- DADP + H+ + Phosphoenolpyruvate => DATP + Pyruvate in the cytosol. DATP:pyruvate O2-phosphotransferase Purine metabolism EC:2.7.1.40, encoded by k141_5_231.

Genes: k141_5_231, k141_13_15, k141_22_445, k141_5_81, k141_26_145, k141_26_176, k141_5_199, k141_5_59

Subsystem: Purine metabolism